GCA_002959915.1 (dienerlab/2026_strain_course): ammonia assimilation cycle III
Organism: an organism or community that the file does not name
5 reactions and 6 genes.

- H2O + L-Glutamine => NH3 + L-Glutamate in the cytosol. L-Glutamine amidohydrolase (EC 3.5.1.38, 3.5.1.1), encoded by PPDE01000005_1_136. KEGG R00256; MetaNetX MNXR100030.
- H2O + NADP + L-Glutamate <=> H+ + NH3 + NADPH + 2-Oxoglutarate in the cytosol. L-Glutamate:NADP+ oxidoreductase (deaminating) (EC 1.4.1.3, 1.4.1.4), encoded by (PPDE01000003_1_59 and PPDE01000009_1_56) or PPDE01000003_1_144. KEGG R00248; MetaNetX MNXR100086.
- H2O + L-Asparagine => NH3 + L-Aspartate in the cytosol. L-Asparagine amidohydrolase (EC 3.5.1.38, 3.5.1.1), encoded by PPDE01000005_1_136. KEGG R00485; MetaNetX MNXR96056.
- L-Aspartate => NH3 + Fumarate in the cytosol. L-Aspartate ammonia-lyase (EC 4.3.1.1), encoded by PPDE01000005_1_136 or PPDE01000003_1_190 or PPDE01000003_1_30. KEGG R00490; MetaNetX MNXR96099.
- H2O + D-Glutamine => NH3 + D-Glutamate in the cytosol. D-Glutamine amidohydrolase (EC 3.5.1.38, 3.5.1.1), encoded by PPDE01000005_1_136. KEGG R01579; MetaNetX MNXR107063.

Genes: PPDE01000003_1_59, PPDE01000009_1_56, PPDE01000003_1_144, PPDE01000005_1_136, PPDE01000003_1_190, PPDE01000003_1_30